One subsystem of SRR9220570.asm1 (Gibbons-Lab/2021_microbiome_course_data), a genome-scale metabolic model of an organism or community that the file does not name: 5 reactions and 4 genes.
The model file names no subsystems; reactions are grouped by the subsystem or pathway that their identifiers have in BiGG, VMH, KEGG or MetaCyc, so a group may be only a fragment of its pathway.

reaction | equation | compartment | EC | gene rule | PMID
A6PAG2 | ATP + Beta D-Galactose → ADP + D-Galactose 6-phosphate + H+ | cytosol | - | - | -
ABFPT2 | ATP + Beta-D-fructose → ADP + D-Fructose 6-phosphate + H+ | cytosol | - | - | -
D Fructose 1 phosphate D glyceraldehyde 3 phosphate lyase | D-Fructose 1-phosphate ⇌ Dihydroxyacetone phosphate + D-Glyceraldehyde | cytosol | 4.1.2.13 | k141_13_75 | -
Mannose 1 phosphate guanylyltransferase | GTP + H+ + D-Mannose 1-phosphate → GDP-D-mannose + Diphosphate | cytosol | 2.7.7.13 | k141_29_282 | -
D sorbitol dehydrogenase  D fructose producing | NAD+ + D-Sorbitol → D-Fructose + H+ + NADH | cytosol | 1.1.1.14, 1.1.1.15 | k141_19_259 or k141_29_382 | -

Genes: k141_13_75, k141_29_282, k141_19_259, k141_29_382

Subsystem: Fructose and mannose metabolism